Path2Models BMID000000140669: Ethylbenzene degradation
Organism: Acaryochloris marina (strain MBIC 11017)
1 reaction and 2 genes.
The model assigns no subsystems; reactions are grouped by the KEGG pathway of their KEGG reaction, so a group may be only a fragment of its pathway. Arrows are two-way because the pipeline did not curate directions.

1. R05506 (MNXR59866_i), EC 2.3.1.-, 2.3.1.16
   CoA + 3-oxo-3-phenylpropionyl-CoA <=> acetyl-CoA(4-) + benzoyl-CoA  (intracellular)
   Genes: AM1_2149 or MetaCyc_GCZJ_2139_MONOMER